I46 (AGStecher/OMM12-Resource): octanoyl-[acyl-carrier protein] biosynthesis (mitochondria, yeast)
Organism: [Clostridium] innocuum
36 reactions and 4 genes.

- (R)-3-Hydroxybutanoyl-[acyl-carrier protein] → H2O + But-2-enoyl-[acyl-carrier protein] in the cytosol. (3R)-3-Hydroxybutanoyl-[acyl-carrier-protein] hydro-lyase (EC 4.2.1.59, 4.2.1.58, 4.2.1.60, 4.2.1.61), no gene assigned.
- (R)-3-Hydroxyacyl-[acyl-carrier protein] ⇌ H2O + But-2-enoyl-[acyl-carrier protein] in the cytosol. 3-hydroxyacyl-[acyl-carrier-protein] dehydratase (n-C4:0) (EC 4.2.1.59, 4.2.1.58, 4.2.1.60, 4.2.1.61), no gene assigned.
- D-3-Hydroxyhexanoyl-[acp] ⇌ H2O + (2E)-Hexenoyl-[acp] in the cytosol. (3R)-3-Hydroxybutanoyl-[acyl-carrier-protein] hydro-lyase (EC 2.3.1.86), encoded by QQR25550_1 or QQR25554_1.
- H+ + NADPH + (2E)-Hexenoyl-[acp] → NADP + Hexanoyl-ACP in the cytosol. Hexanoyl-[acyl-carrier protein]:oxoacyl- and enoyl-reducing and thioester-hydrolysing) (EC 2.3.1.86, 2.3.1.85), encoded by QQR25551_1 or QQR25554_1.
- H+ + Hexanoyl-ACP + Malonyl-acyl-carrierprotein- → CO2 + 3-oxooctanoyl-acp + ACP in the cytosol. hexanoyl-[acyl-carrier protein]:malonyl-[acyl-carrier-protein] C-acyltransferase (decarboxylating) (EC 2.3.1.179, 2.3.1.41), encoded by QQR25550_1 or QQR25554_1 or QQR25555_1.
- R-3-hydroxypalmitoyl-acyl-carrierprotein- ⇌ H2O + (2E)-Hexadecenoyl-[acp] in the cytosol. (3R)-3-Hydroxypalmitoyl-[acyl-carrier-protein] hydro-lyase (EC 2.3.1.86), encoded by QQR25550_1 or QQR25554_1.
- H+ + NADPH + (2E)-Hexadecenoyl-[acp] ⇌ NADP + Palmitoyl-ACP in the cytosol. trans hexadecenoyl-[acp] reductase (NADPH, B-specific) (EC 1.3.1.10, 1.3.1.104, 1.3.1.39), encoded by QQR25551_1.
- H+ + Malonyl-acyl-carrierprotein- + Palmitoyl-ACP → CO2 + ACP + 3-Oxooctadecanoyl-[acyl-carrier protein] in the cytosol. 3-oxoacyl-[acyl-carrier-protein] synthase (n-C18:0) (EC 2.3.1.179, 2.3.1.41), encoded by QQR25555_1.
- (R)-3-Hydroxydecanoyl-[acyl-carrier protein] ⇌ H2O + (2E)-Decenoyl-[acp] in the cytosol. (3R)-3-Hydroxybutanoyl-[acyl-carrier-protein] hydro-lyase (EC 2.3.1.86), encoded by QQR25550_1 or QQR25554_1.
- (R)-3-Hydroxyoctanoyl-[acyl-carrier protein] → H2O + (2E)-Octenoyl-[acp] in the cytosol. (3R)-3-Hydroxybutanoyl-[acyl-carrier-protein] hydro-lyase (EC 2.3.1.86), encoded by QQR25550_1 or QQR25554_1.
- H+ + NADPH + (2E)-Octenoyl-[acp] → NADP + Octanoyl-ACP in the cytosol. Octanoyl-[acyl-carrier protein]:malonyl-CoA C-acyltransferase(decarboxylating, oxoacyl- and enoyl-reducing and thioester-hydrolysing) (EC 2.3.1.86, 2.3.1.85), encoded by QQR25551_1 or QQR25554_1.
- H+ + Octanoyl-ACP + Malonyl-acyl-carrierprotein- → CO2 + 3-oxodecanoyl-acp + ACP in the cytosol. Octanoyl-[acyl-carrier protein]:malonyl-[acyl-carrier-protein] C-acyltransferase (decarboxylating) (EC 2.3.1.179, 2.3.1.41), encoded by QQR25550_1 or QQR25554_1 or QQR25555_1.
- HMA ⇌ H2O + (2E)-Tetradecenoyl-[acp] in the cytosol. (3R)-3-Hydroxypalmitoyl-[acyl-carrier-protein] hydro-lyase (EC 2.3.1.86), encoded by QQR25550_1 or QQR25554_1.
- H+ + Myristoyl-ACP + Malonyl-acyl-carrierprotein- → CO2 + 3-oxohexadecanoyl-acp + ACP in the cytosol. Tetradecanoyl-[acyl-carrier protein]:malonyl-[acyl-carrier-protein] C-acyltransferase (decarboxylating) (EC 2.3.1.179, 2.3.1.41), encoded by QQR25550_1 or QQR25554_1 or QQR25555_1.
- H+ + Butyryl-ACP + Malonyl-acyl-carrierprotein- → CO2 + 3-Oxohexanoyl-[acp] + ACP in the cytosol. butyryl-[acyl-carrier protein]:malonyl-[acyl-carrier-protein] C-acyltransferase (decarboxylating) (EC 2.3.1.179, 2.3.1.41), encoded by QQR25550_1 or QQR25554_1 or QQR25555_1.
- H+ + Decanoyl-ACP + Malonyl-acyl-carrierprotein- → CO2 + 3-oxododecanoyl-acp + ACP in the cytosol. Decanoyl-[acyl-carrier protein]:malonyl-[acyl-carrier-protein] C-acyltransferase (decarboxylating) (EC 2.3.1.179, 2.3.1.41), encoded by QQR25550_1 or QQR25554_1 or QQR25555_1.
- H+ + NADPH + (2E)-Dodecenoyl-[acp] → NADP + Dodecanoyl-ACP in the cytosol. Dodecanoyl-[acyl-carrier protein]: malonyl-CoA C-acyltransferase(decarboxylating, oxoacyl- and enoyl-reducing and thioester-hydrolysing) (EC 2.3.1.86, 2.3.1.85), encoded by QQR25551_1 or QQR25554_1.
- H+ + Dodecanoyl-ACP + Malonyl-acyl-carrierprotein- → CO2 + 3-oxotetradecanoyl-acp + ACP in the cytosol. dodecanoyl-[acyl-carrier-protein]:malonyl-[acyl-carrier-protein] C-acyltransferase (decarboxylating) (EC 2.3.1.179, 2.3.1.41), encoded by QQR25550_1 or QQR25554_1 or QQR25555_1.
- H+ + NADPH + trans-2,3-Dehydroacyl-[acyl-carrier protein] → NADP + Acyl-[acyl-carrier protein] in the cytosol. Acyl-[acyl-carrier protein]:NADP+ oxidoreductase (A-specific) (EC 1.3.1.10, 1.3.1.104, 1.3.1.39), encoded by QQR25551_1.
- R-3-hydroxypalmitoyl-acyl-carrierprotein- ⇌ H2O + 2-Hexadecenoyl-[acyl-carrier protein] in the cytosol. (3R)-3-Hydroxypalmitoyl-[acyl-carrier protein] hydro-lyase (EC 4.2.1.59, 4.2.1.58, 4.2.1.60, 4.2.1.61), no gene assigned.
- (R)-3-hydroxy-cis-dodec-5-enoyl-[acyl-carrier protein] → H2O + trans-3-cis-5-dodecenoyl-[acyl-carrier protein] in the cytosol. 3-hydroxyacyl-[acyl-carrier-protein] dehydratase (n-C12:1) (EC 4.2.1.59, 4.2.1.58, 4.2.1.60, 4.2.1.61), no gene assigned.
- (R)-3-hydroxy-cis-myristol-7-eoyl-[acyl-carrier protein] → H2O + trans-3-cis-7-myristoleoyl-[acyl-carrier protein] in the cytosol. 3-hydroxyacyl-[acyl-carrier-protein] dehydratase (n-C14:1) (EC 4.2.1.59, 4.2.1.58, 4.2.1.60, 4.2.1.61), no gene assigned.
- (R)-3-hydroxy-cis-palm-9-eoyl-[acyl-carrier protein] → H2O + trans-3-cis-9-palmitoleoyl-[acyl-carrier protein] in the cytosol. 3-hydroxyacyl-[acyl-carrier-protein] dehydratase (n-C16:1) (EC 4.2.1.59, 4.2.1.58, 4.2.1.60, 4.2.1.61), no gene assigned.
- R-3-Hydroxyoctadecanoyl-acyl-carrierprotein- → H2O + trans-octadec-2-enoyl-[acyl-carrier protein] in the cytosol. 3-hydroxyacyl-[acyl-carrier-protein] dehydratase (n-C18:0) (EC 4.2.1.59, 4.2.1.58, 4.2.1.60, 4.2.1.61), no gene assigned.
- (R)-3-hydroxy-cis-vacc-11-enoyl-[acyl-carrier protein] → H2O + trans-3-cis-11-vacceoyl-[acyl-carrier protein] in the cytosol. 3-hydroxyacyl-[acyl-carrier-protein] dehydratase (n-C18:1) (EC 4.2.1.59, 4.2.1.58, 4.2.1.60, 4.2.1.61), no gene assigned.
- H+ + Malonyl-acyl-carrierprotein- + cis-dec-3-enoyl-[acyl-carrier protein] → CO2 + ACP + 3-oxo-cis-dodec-5-enoyl-[acyl-carrier protein] in the cytosol. 3-oxoacyl-[acyl-carrier-protein] synthase (n-C12:1) (EC 2.3.1.179, 2.3.1.41), encoded by QQR25555_1.
- H+ + Malonyl-acyl-carrierprotein- + cis-dodec-5-enoyl-[acyl-carrier protein] → CO2 + ACP + 3-oxo-cis-myristol-7-eoyl-[acyl-carrier protein] in the cytosol. 3-oxoacyl-[acyl-carrier-protein] synthase (n-C14:1) (EC 2.3.1.179, 2.3.1.41), encoded by QQR25555_1.
- H+ + Malonyl-acyl-carrierprotein- + Tetradecenoyl-ACP → CO2 + ACP + 3-oxo-cis-palm-9-eoyl-[acyl-carrier protein] in the cytosol. 3-oxoacyl-[acyl-carrier-protein] synthase (n-C16:1) (EC 2.3.1.179, 2.3.1.41), encoded by QQR25555_1.
- H+ + Malonyl-acyl-carrierprotein- + Hexadecenoyl-ACP → CO2 + ACP + 3-oxo-cis-vacc-11-enoyl-[acyl-carrier protein] in the cytosol. 3-oxoacyl-[acyl-carrier-protein] synthase (n-C18:1) (EC 2.3.1.179, 2.3.1.41), encoded by QQR25555_1.
- 12 H+ + 8 NADPH + 4 Malonyl-acyl-carrierprotein- + Iso-C6:0 ACP → 4 H2O + 4 CO2 + 8 NADP + 4 ACP + Iso-C14:0 ACP in the cytosol. b-ketoacyl synthetase (Iso-C14:0) (EC 2.3.1.179, 2.3.1.41), encoded by QQR25555_1.
- 12 H+ + 8 NADPH + 4 Malonyl-acyl-carrierprotein- + Iso-C7:0 ACP → 4 H2O + 4 CO2 + 8 NADP + 4 ACP + iso-C15:0 ACP in the cytosol. b-ketoacyl synthetase (Iso-C15:0) (EC 2.3.1.179, 2.3.1.41), encoded by QQR25555_1.
- 15 H+ + 10 NADPH + 5 Malonyl-acyl-carrierprotein- + Fatty Acid (n-C5:0 ACP) → 5 H2O + 5 CO2 + 10 NADP + 5 ACP + pentadecanoyl-ACP (n-C15:0ACP) in the cytosol. b-ketoacyl synthetase (C15:0) (EC 2.3.1.179, 2.3.1.41), encoded by QQR25555_1.
- 15 H+ + 10 NADPH + 5 Malonyl-acyl-carrierprotein- + Iso-C6:0 ACP → 5 H2O + 5 CO2 + 10 NADP + 5 ACP + Iso-C16:0 ACP in the cytosol. b-ketoacyl synthetase (Iso-C16:0) (EC 2.3.1.179, 2.3.1.41), encoded by QQR25555_1.
- 18 H+ + 12 NADPH + 6 Malonyl-acyl-carrierprotein- + Fatty Acid (n-C5:0 ACP) → 6 H2O + 6 CO2 + 12 NADP + 6 ACP + heptadecanoyl-ACP (n-C17:0ACP) in the cytosol. b-ketoacyl synthetase (C17:0) (EC 2.3.1.179, 2.3.1.41), encoded by QQR25555_1.
- H+ + Malonyl-acyl-carrierprotein- → CO2 + Acetyl-ACP in the cytosol. MALONYL-ACPDECARBOX-RXN (EC 2.3.1.179, 2.3.1.41), encoded by QQR25555_1.
- H+ + Malonyl-acyl-carrierprotein- + Acetyl-ACP → CO2 + Acetoacetyl-ACP + ACP in the cytosol. Acyl-[acyl-carrier-protein]:malonyl-[acyl-carrier-protein] C-acyltransferase (decarboxylating) (EC 2.3.1.179, 2.3.1.41), encoded by QQR25550_1 or QQR25554_1 or QQR25555_1.

Genes: QQR25550_1, QQR25554_1, QQR25555_1, QQR25551_1